androstenedione degradation in an organism or community that the file does not name
Subsystem of ecoli_k12 (kshitijtandon/fisabio-gapseq-workshop), a genome-scale metabolic model of an organism or community that the file does not name. It holds 38 reactions and 8 genes.

- CoA + 3-Oxoadipyl-CoA => Acetyl-CoA + Succinyl-CoA in the cytosol. Succinyl-CoA:acetyl-CoA C-acyltransferase (EC 2.3.1.16), encoded by NP_415915.1 or NP_416728.1 or NP_416844.1 or NP_417321.2 or YP_026272.1.
- Acetyl-CoA + Propionyl-CoA <=> CoA + 2-Methylacetoacetyl-CoA in the cytosol. acetyl-CoA:propanoyl-CoA 2-C-acetyltransferase (EC 2.3.1.16), encoded by NP_415915.1 or NP_416728.1 or NP_416844.1 or NP_417321.2 or YP_026272.1.
- Acetyl-CoA + Butyryl-CoA <=> CoA + 3-Oxohexanoyl-CoA in the cytosol. butanoyl-CoA:acetyl-CoA C-butanoyltransferase (EC 2.3.1.16, 2.3.1.9), encoded by NP_415915.1 or NP_416728.1 or NP_416844.1 or NP_417321.2 or YP_026272.1.
- NAD + (S)-Hydroxyhexanoyl-CoA <=> H+ + NADH + 3-Oxohexanoyl-CoA in the cytosol. (S)-Hydroxyhexanoyl-CoA:NAD+ oxidoreductase (EC 1.1.1.35), encoded by NP_415913.1 and (NP_416843.1 or NP_418288.1).
- Acetyl-CoA + Octanoyl-CoA <=> CoA + 3-Oxodecanoyl-CoA in the cytosol. Octanoyl-CoA:acetyl-CoA C-acyltransferase (EC 2.3.1.16), encoded by NP_415915.1 or NP_416728.1 or NP_416844.1 or NP_417321.2 or YP_026272.1.
- NAD + (S)-Hydroxydecanoyl-CoA <=> H+ + NADH + 3-Oxodecanoyl-CoA in the cytosol. (S)-Hydroxydecanoyl-CoA:NAD+ oxidoreductase (EC 1.1.1.35), encoded by NP_415913.1 and (NP_416843.1 or NP_418288.1).
- Acetyl-CoA + Myristoyl-CoA <=> CoA + 3-Oxopalmitoyl-CoA in the cytosol. myristoyl-CoA:acetylCoA C-myristoyltransferase (EC 2.3.1.16), encoded by NP_415915.1 or NP_416728.1 or NP_416844.1 or NP_417321.2 or YP_026272.1.
- NAD + (S)-3-Hydroxyhexadecanoyl-CoA <=> H+ + NADH + 3-Oxopalmitoyl-CoA in the cytosol. (S)-3-Hydroxyhexadecanoyl-CoA:NAD+ oxidoreductase (EC 1.1.1.35), encoded by NP_415913.1 and (NP_416843.1 or NP_418288.1).
- Acetyl-CoA + Decanoyl-CoA <=> CoA + 3-Oxododecanoyl-CoA in the cytosol. Decanoyl-CoA:acetyl-CoA C-acyltransferase (EC 2.3.1.16), encoded by NP_415915.1 or NP_416728.1 or NP_416844.1 or NP_417321.2 or YP_026272.1.
- NAD + (S)-3-Hydroxydodecanoyl-CoA <=> H+ + NADH + 3-Oxododecanoyl-CoA in the cytosol. (S)-3-Hydroxydodecanoyl-CoA:NAD+ oxidoreductase (EC 1.1.1.35), encoded by NP_415913.1 and (NP_416843.1 or NP_418288.1).
- Acetyl-CoA + Hexanoyl-CoA <=> CoA + 3-Oxooctanoyl-CoA in the cytosol. Hexanoyl-CoA:acetyl-CoA C-acyltransferase (EC 2.3.1.16), encoded by NP_415915.1 or NP_416728.1 or NP_416844.1 or NP_417321.2 or YP_026272.1.
- NAD + (S)-Hydroxyoctanoyl-CoA <=> H+ + NADH + 3-Oxooctanoyl-CoA in the cytosol. (S)-Hydroxyoctanoyl-CoA:NAD+ oxidoreductase (EC 1.1.1.35), encoded by NP_415913.1 and (NP_416843.1 or NP_418288.1).
- CoA + Benzoyl acetyl-CoA <=> H+ + Acetyl-CoA + Benzoyl-CoA in the cytosol. rxn03796 (EC 2.3.1.16), encoded by NP_415915.1 or NP_416728.1 or NP_416844.1 or NP_417321.2 or YP_026272.1.
- Acetyl-CoA + Acyl-CoA <=> CoA + 3-Oxoacyl-CoA in the cytosol. Acyl-CoA:acetyl-CoA C-acyltransferase (EC 2.3.1.16), encoded by NP_415915.1 or NP_416728.1 or NP_416844.1 or NP_417321.2 or YP_026272.1.
- NAD + (S)-3-Hydroxyacyl-CoA <=> H+ + NADH + 3-Oxoacyl-CoA in the cytosol. (3S)-3-Hydroxyacyl-CoA:NAD+ oxidoreductase (EC 1.1.1.35), encoded by NP_415913.1 and (NP_416843.1 or NP_418288.1).
- Acetyl-CoA + Lauroyl-CoA <=> CoA + 3-Oxotetradecanoyl-CoA in the cytosol. Lauroyl-CoA:acetyl-CoA C-acyltransferase (EC 2.3.1.16), encoded by NP_415915.1 or NP_416728.1 or NP_416844.1 or NP_417321.2 or YP_026272.1.
- H+ + NADH + 3-Oxotetradecanoyl-CoA => NAD + (S)-3-Hydroxytetradecanoyl-CoA in the cytosol. (S)-3-Hydroxytetradecanoyl-CoA:NAD+ oxidoreductase (EC 1.1.1.35), encoded by NP_415913.1 and (NP_416843.1 or NP_418288.1).
- Acetyl-CoA + OPC6-CoA <=> CoA + 3-Oxo-OPC8-CoA in the cytosol. rxn07681 (EC 2.3.1.16), encoded by NP_415915.1 or NP_416728.1 or NP_416844.1 or NP_417321.2 or YP_026272.1.
- NAD + 3-Hydroxy-OPC8-CoA <=> H+ + NADH + 3-Oxo-OPC8-CoA in the cytosol. rxn07680 (EC 1.1.1.35), encoded by NP_415913.1 and (NP_416843.1 or NP_418288.1).
- Acetyl-CoA + OPC4-CoA <=> CoA + 3-Oxo-OPC6-CoA in the cytosol. rxn07685 (EC 2.3.1.16), encoded by NP_415915.1 or NP_416728.1 or NP_416844.1 or NP_417321.2 or YP_026272.1.
- NAD + 3-Hydroxy-OPC6-CoA <=> H+ + NADH + 3-Oxo-OPC6-CoA in the cytosol. rxn07684 (EC 1.1.1.35), encoded by NP_415913.1 and (NP_416843.1 or NP_418288.1).
- Acetyl-CoA + (+)-7-Isojasmonic acid CoA <=> CoA + 3-Oxo-OPC4-CoA in the cytosol. rxn07689 (EC 2.3.1.16), encoded by NP_415915.1 or NP_416728.1 or NP_416844.1 or NP_417321.2 or YP_026272.1.
- NAD + 3-Hydroxy-OPC4-CoA <=> H+ + NADH + 3-Oxo-OPC4-CoA in the cytosol. rxn07688 (EC 1.1.1.35), encoded by NP_415913.1 and (NP_416843.1 or NP_418288.1).
- Acetyl-CoA + (4Z,7Z,10Z,13Z,16Z,19Z)-Docosahexaenoyl-CoA <=> CoA + (6Z,9Z,12Z,15Z,18Z,21Z)-3-Oxotetracosahexa-6,9,12,15,18,21-enoyl-CoA in the cytosol. rxn07727 (EC 2.3.1.16), encoded by NP_415915.1 or NP_416728.1 or NP_416844.1 or NP_417321.2 or YP_026272.1.
- Acetyl-CoA + (4Z,7Z,10Z,13Z,16Z)-Docosapentaenoyl-CoA <=> CoA + (6Z,9Z,12Z,15Z,18Z)-3-Oxotetracosapenta-6,9,12,15,18-enoyl-CoA in the cytosol. rxn07743 (EC 2.3.1.16), encoded by NP_415915.1 or NP_416728.1 or NP_416844.1 or NP_417321.2 or YP_026272.1.
- CoA + 7-Methyl-3-oxo-6-octenoyl-CoA <=> Acetyl-CoA + 5-Methylhex-4-enoyl-CoA in the cytosol. 7-methyl-3-oxo-6-octenoyl-CoA:acetyl-CoA C-acyltransferase (EC 2.3.1.16), encoded by NP_415915.1 or NP_416728.1 or NP_416844.1 or NP_417321.2 or YP_026272.1.
- CoA + 5-Methyl-3-oxo-4-hexenoyl-CoA <=> H+ + Acetyl-CoA + Dimethylacryloyl-CoA in the cytosol. 3-methylcrotonyl-CoA:acetyl-CoA C-acyltransferase (EC 2.3.1.16), encoded by NP_415915.1 or NP_416728.1 or NP_416844.1 or NP_417321.2 or YP_026272.1.
- NAD + (S)-3-Hydroxybutyryl-CoA <=> H+ + NADH + Acetoacetyl-CoA in the cytosol. (S)-3-Hydroxybutanoyl-CoA:NAD+ oxidoreductase (EC 1.1.1.35), encoded by NP_415913.1 and (NP_416843.1 or NP_418288.1).
- NAD + 3alpha,7alpha,24-Trihydroxy-5beta-cholestanoyl-CoA <=> H+ + NADH + 3alpha,7alpha-Dihydroxy-5beta-24-oxocholestanoyl-CoA in the cytosol. 3alpha,7alpha,24-trihydroxy-5beta-cholestanoyl-CoA:NAD+ oxidoreductase (EC 1.1.1.35), encoded by NP_415913.1 and (NP_416843.1 or NP_418288.1).
- CoA + 3alpha,7alpha-Dihydroxy-5beta-24-oxocholestanoyl-CoA => Propionyl-CoA + Chenodeoxyglycocholoyl-CoA in the cytosol. acetyl-CoA C-acyltransferase, putative / 3-ketoacyl-CoA thiolase, putative (EC 2.3.1.16), encoded by NP_415915.1 or NP_416728.1 or NP_416844.1 or NP_417321.2 or YP_026272.1.
- NAD + 3alpha,7alpha,12alpha,24-Tetrahydroxy-5beta-cholestanoyl-CoA <=> H+ + NADH + 3alpha,7alpha,12alpha-Trihydroxy-5beta-24-oxocholestanoyl-CoA in the cytosol. 3alpha,7alpha,12alpha,24-tetrahydroxy-5beta-cholestanoyl-CoA:NAD+ oxidoreductase (EC 1.1.1.35), encoded by NP_415913.1 and (NP_416843.1 or NP_418288.1).
- NAD + (24R,25R)-3alpha,7alpha,12alpha,24-Tetrahydroxy-5beta-cholestan-26- oyl-CoA <=> H+ + NADH + 3alpha,7alpha,12alpha-Trihydroxy-5beta-24-oxocholestanoyl-CoA in the cytosol. 3alpha,7alpha,12alpha,24-tetrahydroxy-5beta-cholestanoyl-CoA:NAD+ oxidoreductase (EC 1.1.1.35), encoded by NP_415913.1 and (NP_416843.1 or NP_418288.1).
- NAD + (Hydroxymethylphenyl)succinyl-CoA <=> H+ + NADH + Benzoylsuccinyl-CoA in the cytosol. (3S)-3-Hydroxyacyl-CoA:NAD+ oxidoreductase (EC 1.1.1.35), encoded by NP_415913.1 and (NP_416843.1 or NP_418288.1).
- H+ + NADH + 3-Oxoadipyl-CoA => NAD + (3S)-3-Hydroxyadipyl-CoA in the cytosol. (S)-3-hydroxyacyl-CoA:NAD+ oxidoreductase (EC 1.1.1.35), encoded by NP_415913.1 and (NP_416843.1 or NP_418288.1).
- NAD + 3-Hydroxy-5-methylhex-4-enoyl-CoA <=> H+ + NADH + 5-Methyl-3-oxo-4-hexenoyl-CoA in the cytosol. 3-hydroxy-5-methylhex-4-enoyl-CoA:NAD+ oxidoreductase (EC 1.1.1.35), encoded by NP_415913.1 and (NP_416843.1 or NP_418288.1).
- NAD + (S)-3-Hydroxyoctadecanoyl-CoA => H+ + NADH + 3-Oxostearoyl-CoA in the cytosol. 3-hydroxyacyl-CoA dehydrogenase (3-oxooctadecanoyl-CoA) (EC 1.1.1.35), encoded by NP_415913.1 and (NP_416843.1 or NP_418288.1).
- CoA + 3-Oxostearoyl-CoA => H+ + Acetyl-CoA + Palmitoyl-CoA in the cytosol. 3-ketoacyl-CoA thiolase (EC 2.3.1.16), encoded by NP_415915.1 or NP_416728.1 or NP_416844.1 or NP_417321.2 or YP_026272.1.
- NAD + (2R)-3-hydroxy-2-methylpropanoate <=> H+ + NADH + (2S)-2-methyl-3-oxopropanoate in the cytosol. 3-Hydroxy-2-methylpropanoate:NAD+ oxidoreductase (EC 1.1.1.35), encoded by NP_415913.1 and (NP_416843.1 or NP_418288.1).